Glutathione metabolism in an organism or community that the file does not name
Subsystem of Skeletal Muscle ['T1(81436)'] (ACabbia/tissueModels-distance), a genome-scale metabolic model of an organism or community that the file does not name. It holds 6 reactions and 10 genes.
The model file names no subsystems; reactions are grouped by the subsystem or pathway that their identifiers have in BiGG, VMH, KEGG or MetaCyc, so a group may be only a fragment of its pathway.

- 2 glutathionate(1-) + hydrogen peroxide => glutathione disulfide(2-) + 2 H2O in the cytoplasm. glutathione peroxidase, encoded by HGNC:4553 or HGNC:4554 or HGNC:4556 or HGNC:9352 or HGNC:9353.
- 2 glutathionate(1-) + hydrogen peroxide => glutathione disulfide(2-) + 2 H2O in the extracellular space. glutathione peroxidase (e) (EC 1.11.1.9), encoded by HGNC:4553 or HGNC:4554 or HGNC:4555 or HGNC:4558 or HGNC:4559.
- L-gamma-glutamyl-L-cysteinate(1-) => 5-oxoprolinate + L-cysteine in the cytoplasm. (5-L-Glutamyl)-L-amino-acid 5-glutamyltransferase (cyclizing) Glutathione metabolism EC:2.3.2.4, encoded by HGNC:21705.
- L-gamma-glutamyl-L-alanine [extracellular space] => 5-oxoprolinate [cytoplasm] + L-alanine [cytoplasm]. gamma-glutamylcyclotransferase, encoded by HGNC:21705.
- ATP(4-) [cytoplasm] + glutathionate(1-) [cytoplasm] + H2O [cytoplasm] => ADP(3-) [cytoplasm] + glutathionate(1-) [mitochondrion] + H+ [cytoplasm] + phosphate [cytoplasm]. Glutathione transport into mitochondria, no gene assigned.
- 2 glutathionate(1-) + hydrogen peroxide => glutathione disulfide(2-) + 2 H2O in the mitochondrion. glutathione peroxidase, mitochondria (EC 1.11.1.9), encoded by HGNC:4553 or HGNC:4556 or HGNC:9354.